A KEGG organism pathway
Organism: Alteromonas stellipolaris LMG 21856 (Prokaryotes > Bacteria > other Gammaproteobacteria > Alteromonas)
Derived from the reference map by orthology, which does not show that the pathway is active here.

Reaction sequence 1 (genes listed for only part of it):
(1) Sulfur-carrier protein => Adenylyl-[sulfur-carrier protein]. Sulfur-carrier protein + ATP <=> Adenylyl-[sulfur-carrier protein] + Diphosphate (R07459, EC 2.7.7.73). Catalysed by sulfur carrier protein ThiS adenylyltransferase: AOR13_3378.
(2) Adenylyl-[sulfur-carrier protein] => Thiocarboxy-[sulfur-carrier protein]. Reaction R07461. No gene is listed for this step.
(3) New starting compound: L-Tyrosine => Iminoglycine. L-Tyrosine + S-Adenosyl-L-methionine + Reduced acceptor <=> Iminoglycine + 4-Cresol + 5'-Deoxyadenosine + L-Methionine + Acceptor (R10246, EC 4.1.99.19). Catalysed by 2-iminoacetate synthase: AOR13_3381.
(4) 1-Deoxy-D-xylulose 5-phosphate + Iminoglycine + Thiocarboxy-[sulfur-carrier protein] => 2-[(2R,5Z)-2-Carboxy-4-methylthiazol-5(2H)-ylidene]ethyl phosphate. 1-Deoxy-D-xylulose 5-phosphate + Iminoglycine + Thiocarboxy-[sulfur-carrier protein] <=> 2-[(2R,5Z)-2-Carboxy-4-methylthiazol-5(2H)-ylidene]ethyl phosphate + Sulfur-carrier protein + 2 H2O (R10247, EC 2.8.1.10). Catalysed by thiazole synthase: AOR13_3380.
(5) 2-[(2R,5Z)-2-Carboxy-4-methylthiazol-5(2H)-ylidene]ethyl phosphate => 2-(2-Carboxy-4-methylthiazol-5-yl)ethyl phosphate. Reaction R09977. No gene is listed for this step.
(6) New starting compound: Aminoimidazole ribotide => 4-Amino-2-methyl-5-(phosphooxymethyl)pyrimidine. Aminoimidazole ribotide + S-Adenosyl-L-methionine <=> 4-Amino-2-methyl-5-(phosphooxymethyl)pyrimidine + 5'-Deoxyadenosine + L-Methionine + Formate + CO (R03472, EC 4.1.99.17). Catalysed by phosphomethylpyrimidine synthase: AOR13_3376.
(7) 4-Amino-2-methyl-5-(phosphooxymethyl)pyrimidine => 4-Amino-5-hydroxymethyl-2-methylpyrimidine diphosphate. ATP + 4-Amino-2-methyl-5-(phosphooxymethyl)pyrimidine <=> ADP + 4-Amino-5-hydroxymethyl-2-methylpyrimidine diphosphate (R04509, EC 2.7.4.7). Catalysed by hydroxymethylpyrimidine kinase / phosphomethylpyrimidine kinase / thiamine-phosphate diphosphorylase: AOR13_3377.
(8) 4-Amino-5-hydroxymethyl-2-methylpyrimidine diphosphate + 2-(2-Carboxy-4-methylthiazol-5-yl)ethyl phosphate => Thiamin monophosphate. 4-Amino-5-hydroxymethyl-2-methylpyrimidine diphosphate + 2-(2-Carboxy-4-methylthiazol-5-yl)ethyl phosphate <=> Thiamin monophosphate + Diphosphate + CO2 (R10712, EC 2.5.1.3). Catalysed by hydroxymethylpyrimidine kinase / phosphomethylpyrimidine kinase / thiamine-phosphate diphosphorylase: AOR13_3377.
(9) Thiamin monophosphate => Thiamin diphosphate. ATP + Thiamin monophosphate <=> ADP + Thiamin diphosphate (R00617, EC 2.7.4.16). Catalysed by thiamine-monophosphate kinase: AOR13_878.

Reaction sequence 2 (genes listed for only part of it):
(1) 5-(2-Hydroxyethyl)-4-methylthiazole => 4-Methyl-5-(2-phosphooxyethyl)thiazole. Reaction R04448. No gene is listed for this step.
(2) New starting compound: 4-Amino-5-hydroxymethyl-2-methylpyrimidine => 4-Amino-2-methyl-5-(phosphooxymethyl)pyrimidine. ATP + 4-Amino-5-hydroxymethyl-2-methylpyrimidine <=> ADP + 4-Amino-2-methyl-5-(phosphooxymethyl)pyrimidine (R03471, EC 2.7.1.49). Catalysed by hydroxymethylpyrimidine kinase / phosphomethylpyrimidine kinase / thiamine-phosphate diphosphorylase: AOR13_3377.
(3) 4-Amino-2-methyl-5-(phosphooxymethyl)pyrimidine => 4-Amino-5-hydroxymethyl-2-methylpyrimidine diphosphate. Reaction R04509 (AOR13_3377), as in step 7 of reaction sequence 1.
(4) 4-Amino-5-hydroxymethyl-2-methylpyrimidine diphosphate + 4-Methyl-5-(2-phosphooxyethyl)thiazole => Thiamin monophosphate. 4-Amino-5-hydroxymethyl-2-methylpyrimidine diphosphate + 4-Methyl-5-(2-phosphooxyethyl)thiazole <=> Diphosphate + Thiamin monophosphate (R03223, EC 2.5.1.3). Catalysed by hydroxymethylpyrimidine kinase / phosphomethylpyrimidine kinase / thiamine-phosphate diphosphorylase: AOR13_3377.

Further reactions:
Thiamin monophosphate => Thiamine. Thiamin monophosphate + H2O <=> Thiamine + Orthophosphate (R02135, EC 3.1.3.1, 3.1.3.100). Catalysed by alkaline phosphatase: AOR13_1054, AOR13_1055, AOR13_751; ribosome biogenesis GTPase / thiamine phosphate phosphatase: AOR13_3059.
Thiamin diphosphate => Thiamin monophosphate. Thiamin diphosphate + H2O <=> Thiamin monophosphate + Orthophosphate (R00615, EC 3.6.1.-). Catalysed by ribosome biogenesis GTPase / thiamine phosphate phosphatase: AOR13_3059.
Thiamin diphosphate => Thiamin triphosphate. Thiamin diphosphate + ADP <=> Thiamin triphosphate + AMP (R11319, EC 2.7.4.3). Catalysed by adenylate kinase: AOR13_924.
D-Glyceraldehyde 3-phosphate + Pyruvate => 1-Deoxy-D-xylulose 5-phosphate. Pyruvate + D-Glyceraldehyde 3-phosphate <=> 1-Deoxy-D-xylulose 5-phosphate + CO2 (R05636, EC 2.2.1.7). Catalysed by 1-deoxy-D-xylulose-5-phosphate synthase: AOR13_880.
[Enzyme]-cysteine + L-Cysteine => [Enzyme]-S-sulfanylcysteine. [Enzyme]-cysteine + L-Cysteine <=> [Enzyme]-S-sulfanylcysteine + L-Alanine (R07460, EC 2.8.1.7). Catalysed by cysteine desulfurase: AOR13_776.

Compounds on the reference map, across all species:
NAD+; Pyridoxal phosphate; Pyruvate; Glycine; Thiamin diphosphate; L-Tyrosine; L-Cysteine; D-Glyceraldehyde 3-phosphate; Thiamine; Thiamin monophosphate; 4-Amino-5-hydroxymethyl-2-methylpyrimidine; Thiamine acetic acid; Thiamin triphosphate; Aminoimidazole ribotide; 5-(2-Hydroxyethyl)-4-methylthiazole; 4-Methyl-5-(2-phosphooxyethyl)thiazole; 4-Amino-2-methyl-5-(phosphooxymethyl)pyrimidine; 4-Amino-5-hydroxymethyl-2-methylpyrimidine diphosphate; Thiamine aldehyde; 1-Deoxy-D-xylulose 5-phosphate; Iminoglycine; Sulfur-carrier protein; [Enzyme]-cysteine; [Enzyme]-S-sulfanylcysteine; Adenylyl-[sulfur-carrier protein]; Thiocarboxy-[sulfur-carrier protein]; N-Formyl-4-amino-5-aminomethyl-2-methylpyrimidine; 2-[(2R,5Z)-2-Carboxy-4-methylthiazol-5(2H)-ylidene]ethyl phosphate; 2-(2-Carboxy-4-methylthiazol-5-yl)ethyl phosphate; 4-Amino-5-aminomethyl-2-methylpyrimidine; ADP-5-ethyl-4-methylthiazole-2-carboxylate

The pathway described above: Thiamine metabolism - Alteromonas stellipolaris LMG 21856
KEGG pathway asp00730
Class: Metabolism > Metabolism of cofactors and vitamins

Related pathways:
Glycolysis / Gluconeogenesis; Purine metabolism; Glycine, serine and threonine metabolism; Cysteine and methionine metabolism; Phenylalanine, tyrosine and tryptophan biosynthesis; Vitamin B6 metabolism
